Pyruvate metabolism in Desulfocapsa sulfexigens (strain DSM 10523 / SB164P1)
Subsystem of Path2Models BMID000000142358, a genome-scale metabolic model of Desulfocapsa sulfexigens (strain DSM 10523 / SB164P1). It holds 29 reactions and 33 genes.
The model assigns no subsystems; reactions are grouped by the KEGG pathway of their KEGG reaction, so a group may be only a fragment of its pathway. Arrows are two-way because the pipeline did not curate directions.

- CoA + acetyl phosphate(2-) <-> acetyl-CoA(4-) + phosphate in the intracellular. acetyl-CoA:phosphate acetyltransferase (EC 2.3.1.8), encoded by UWK_00511.
- H2O + acetyl-CoA(4-) + 3-methyl-2-oxobutanoate <-> H(+) + CoA + (2S)-2-isopropylmalate(2-) in the intracellular. acetyl-CoA:3-methyl-2-oxobutanoate C-acetyltransferase (thioester-hydrolysing, carboxymethyl-forming) (EC 2.3.3.13, 4.1.3.12), encoded by UWK_02595 or UWK_02885.
- H2O + 2-oxoglutarate + acetyl-CoA(4-) <-> H(+) + (2R)-homocitrate + CoA in the intracellular. acetyl-CoA:2-oxoglutarate C-acetyltransferase (thioester-hydrolysing, carboxymethyl forming) (EC 2.3.3.14, 4.1.3.21), encoded by UWK_00329.
- H(+) + NADH(2-) + acetyl-CoA(4-) <-> CoA + acetaldehyde + NAD(+) in the intracellular. acetaldehyde:NAD+ oxidoreductase (CoA-acetylating) (EC 1.2.1.10), encoded by UWK_01179.
- H(+) + NADH(2-) + oxaloacetate <-> NAD(+) + (S)-malate in the intracellular. (S)-malate:NAD+ oxidoreductase (EC 1.1.1.299, 1.1.1.37, 1.1.1.38), encoded by UWK_03173.
- H2O + fumarate(2-) <-> (S)-malate in the intracellular. (S)-malate hydro-lyase (fumarate-forming) (EC 4.2.1.2), encoded by UWK_00379.
- NAD(+) + (S)-malate <-> NADH(2-) + CO(2) + pyruvate in the intracellular. (S)-malate:NAD+ oxidoreductase (decarboxylating) (EC 1.1.1.38, 1.1.1.39, 1.1.1.40, 4.1.1.3), encoded by UWK_03166.
- H(+) + oxaloacetate + phosphate <-> CO(2) + H2O + phosphoenolpyruvate in the intracellular. phosphate:oxaloacetate carboxy-lyase (adding phosphate;phosphoenolpyruvate-forming) (EC 4.1.1.31), encoded by UWK_00606.
- H(+) + oxaloacetate <-> CO(2) + pyruvate in the intracellular. oxaloacetate carboxy-lyase (pyruvate-forming) (EC 1.1.1.38, 1.1.1.40, 4.1.1.-, 4.1.1.3), encoded by UWK_01573 or UWK_02898.
- H(+) + H(+) + pyruvate + Thiamine diphosphate <-> CO(2) + 2-Hydroxyethyl-ThPP in the intracellular. pyruvate:thiamin diphosphate acetaldehydetransferase (decarboxylating) (EC 1.2.4.1, 2.2.1.6, 4.1.1.1), encoded by UWK_01920 or UWK_02593 or UWK_02594.
- CO(2) + ADP + phosphoenolpyruvate <-> ATP + oxaloacetate in the intracellular. ATP:oxaloacetate carboxy-lyase (transphosphorylating;phosphoenolpyruvate-forming) (EC 4.1.1.49), encoded by UWK_00606.
- pyruvate + ATP + bicarbonate <-> H(+) + oxaloacetate + ADP + phosphate in the intracellular. Pyruvate:carbon-dioxide ligase (ADP-forming) (EC 6.4.1.1), encoded by UWK_02898 or UWK_01573.
- H(+) + oxaloacetate + GTP <-> CO(2) + GDP(2-) + phosphoenolpyruvate in the intracellular. GTP:oxaloacetate carboxy-lyase (adding GTP;phosphoenolpyruvate-forming) (EC 4.1.1.32), encoded by UWK_00606.
- H(+) + CO(2) + phosphoenolpyruvate + IDP <-> ITP(3-) + oxaloacetate in the intracellular. ITP:oxaloacetate carboxy-lyase (adding ITP; phosphoenolpyruvate-forming) (EC 4.1.1.32, 4.1.1.49), encoded by UWK_00606.
- H(+) + oxaloacetate + NADPH <-> NADP(+) + (S)-malate in the intracellular. (S)-malate:NADP+ oxidoreductase (EC 1.1.1.299, 1.1.1.82), encoded by UWK_03173.
- H(+) + CO(2) + reduced ferredoxin + acetyl-CoA(4-) <-> CoA + oxidized ferredoxin + pyruvate in the intracellular. pyruvate:ferredoxin 2-oxidoreductase (CoA-acetylating) (EC 1.2.7.-, 1.2.7.1), encoded by UWK_03058 or UWK_03471.
- pyruvate + ATP <-> H(+) + ADP + phosphoenolpyruvate in the intracellular. ATP:pyruvate 2-O-phosphotransferase (EC 2.7.1.40), encoded by UWK_00304 or UWK_00318 or UWK_00709 or UWK_00627 or UWK_02355 or UWK_02650.
- pyruvate + ATP + phosphate <-> H(+) + diphosphate(3-) + AMP + phosphoenolpyruvate in the intracellular. ATP:pyruvate,phosphate phosphotransferase (EC 2.7.9.1), encoded by UWK_01688.
- H2O + pyruvate + ATP <-> 2 H(+) + AMP + phosphoenolpyruvate + phosphate in the intracellular. ATP:pyruvate,water phosphotransferase (EC 2.7.9.2), encoded by UWK_00627 or UWK_02355 or UWK_02650 or UWK_00304 or UWK_00318 or UWK_00709.
- pyruvate + ribonucleoside triphosphate <-> ribonucleoside diphosphate + phosphoenolpyruvate in the intracellular. NTP:pyruvate O2-phosphotransferase (EC 2.7.1.40), encoded by UWK_00304 or UWK_00318 or UWK_00709 or UWK_00627 or UWK_02355 or UWK_02650.
- H(+) + acetate + ATP <-> diphosphate(3-) + acetyl AMP in the intracellular. ATP:acetate adenylyltransferase (EC 6.2.1.1), encoded by UWK_01695.
- H(+) + AMP + acetyl-CoA(4-) <-> CoA + acetyl AMP in the intracellular. acetyl adenylate:CoA acetyltransferase (EC 6.2.1.1), encoded by UWK_01695.
- acetyl phosphate(2-) + phosphate <-> diphosphate(3-) + acetate in the intracellular. diphosphate:acetate phosphotransferase (EC 2.7.2.12), encoded by UWK_00319.
- acetyl phosphate(2-) + ADP <-> acetate + ATP in the intracellular. ATP:acetate phosphotransferase (EC 2.7.2.1, 2.7.2.15), encoded by UWK_00319.
- CoA + acetate + ATP <-> acetyl-CoA(4-) + ADP + phosphate in the intracellular. Acetate:CoA ligase (ADP-forming) (EC 6.2.1.13), encoded by UWK_01695.
- H(+) + malonyl-CoA(5-) + ADP + phosphate <-> acetyl-CoA(4-) + ATP + bicarbonate in the intracellular. Acetyl-CoA:carbon-dioxide ligase (ADP-forming) (EC 6.4.1.2), encoded by UWK_00188.
- H(+) + NADH(2-) + methylglyoxal <-> NAD(+) + (R)-lactaldehyde in the intracellular. (R)-Lactaldehyde:NAD+ oxidoreductase (EC 1.1.1.21, 1.1.1.78, 1.1.1.79), encoded by UWK_03583.
- H(+) + NADH(2-) + Enzyme N6-(lipoyl)lysine <-> dihydrolipoylprotein + NAD(+) in the intracellular. enzyme N6-(dihydrolipoyl)lysine:NAD+ oxidoreductase (EC 1.8.1.4), encoded by UWK_02894 or UWK_02895 or UWK_02896.
- succinate(2-) + Ubiquinone <-> Ubiquinol + fumarate(2-) in the intracellular. Succinate:ubiquinone oxidoreductase (EC 1.3.5.1), encoded by UWK_03265 or UWK_03266 or UWK_03267.